ModelinRefCondition_pgp181_9_c (bgoli/cbmpy-dev): Nitrogen metabolism
Organism: an organism or community that the file does not name
5 reactions.
The model file names no subsystems; reactions are grouped by the subsystem or pathway that their identifiers have in BiGG, VMH, KEGG or MetaCyc, so a group may be only a fragment of its pathway.

reaction | equation | compartment | EC | gene rule | PMID
NAR_syn: ferredoxin-nitrate reductase | 2 H+ + 2 Reduced ferredoxin + Nitrate => H2O + 2 Oxidized ferredoxin + Nitric acid | cytosol | 1.7.7.2 | - | -
NOR_syn: Ferredoxin-Nitrite Reductase | 8 H+ + 6 Reduced ferredoxin + Nitric acid => 2 H2O + Ammonium + 6 Oxidized ferredoxin | cytosol | 1.7.7.1 | - | -
CYNTAH: Cyanate aminohydrolase | 3 H+ + Bicarbonate + Cyanate => 2 CO2 + Ammonium | cytosol | 4.2.1.104 | - | -
GLMS_syn: L-glutamate_ferredoxin oxidoreductase | 2 H+ + 2-Oxoglutarate + L-Glutamine + 2 Reduced ferredoxin => 2 L-Glutamate + 2 Oxidized ferredoxin | cytosol | 1.4.7.1 | - | -
GLYCL_2: glycine cleavage system, cytosol | NADH + CO2 + Ammonium + 5,10-Methylenetetrahydrofolate => NAD+ + 5,6,7,8-Tetrahydrofolate + Glycine | cytosol | 1.4.4.2, 1.8.1.4, 2.1.2.10 | - | -